Organism: Kingella oralis ATCC 51147
Category: Metabolite Pathway / Metabolic
Propagated by homology from SMP0000791

## Description
L-Alanine is an essential component of both proteins and Peptidoglycan. Peptidoglycan also contain about three molecules of D-alanine for every L-alanine, comprising of only about 10% of the total alanine synthesized flowing into peptidoglycan. (More info can be found at L-alanine metabolism pathway: PW000788 or SMP0000810) In this pathway, D-amino acid dehydrogenase degrades D-alanine to form pyruvate, pyruvate then serving as a source of carbon for central metabolism. D-alanine can be formed by either biosynthetic alanine racemase or catabolic alanine racemase. D-alanine is required for forming cell wall peptidoglycan (murein). D-alanine is metabolized by ATP driven D-alanine ligase A and B resulting in D-alanyl-D-alanine. This product is incorporated into peptidoglycan biosynthesis.

Pathway: D-Alanine Metabolism (SMP0644022)